iLB1027_lipid (pwendering/respiration_modelling): Oxidative phosphorylation
Organism: an organism or community that the file does not name
13 reactions and 53 genes.

1. F0F1-ATP synthase Complex V, EC 3.6.3.14
   4 H+ [cytoplasm] + Phosphate [mitochondrion] + ADP [mitochondrion] <-> 3 H+ [mitochondrion] + H2O [mitochondrion] + ATP [mitochondrion]
   Genes: 302505 and 309530 and 304997 and 301321 and 303331 and 500184 and 500215 and 307698
   KEGG R00086
   Note: 500184 (ATPS subunit A) and 500215 (ATPS subunit C) are encoded on the mitochondrial genome as characterized in doi:10.1016/j.gene.2011.02.001. Subunit B and epsilon are not identified.

2. Inorganic diphosphatase, EC 3.6.1.1
   H2O + Diphosphate -> H+ + 2 Phosphate  (chloroplast)
   Genes: 302528
   KEGG R00004

3. Inorganic pyrophosphatase, mitochondria, EC 3.6.1.1
   H2O + Diphosphate -> H+ + 2 Phosphate  (mitochondrion)
   Genes: 307498
   KEGG R00004
   Note: 307498 might be cytosolic.

4. Succinate-Q oxidoreductase Complex II, EC 1.3.5.1
   Fumarate + Ubiquinol-9 <-> Succinate + Ubiquinone-9  (mitochondrion)
   Genes: 311595 and 311092 and 311742 and 307639
   KEGG R02164
   Note: Complex II of oxidative phosphorylation. 5 subunits; 2 membrane bound cyto b, one FeS and two FAD dependent subunits. 311742 and 307639 might be cytosolic. FAD/FADH2 and FeS cofactors are not shown in the reaction. TCA genes upregulated at night. Literature: doi/10.1104/pp.112.206177; Protist, Vol. 157, 91-124, April 2006; doi:10.3390/md11114662.

5. NADH-ubiquinone oxidoreductase, EC 1.6.5.3, 1.6.99.3
   5 H+ [mitochondrion] + NADH [mitochondrion] + Ubiquinone-9 [mitochondrion] -> 4 H+ [cytoplasm] + NAD+ [mitochondrion] + Ubiquinol-9 [mitochondrion]
   Genes: 306553 and 305013 and 305499 and 301452 and 500170 and 500171 and 500174 and 500177 and 500180 and 500181 and 500204 and 500217 and 500219 and 500220 and 500226 and 304954 and 300355 and 309899 and 301636 and 300769 and 303798 and 305773
   KEGG R02163
   Note: Based on homology. grRule incomplete. Complex of 44 subunits. Some genes encoded on the mitochondrial genome as characterized in doi:10.1016/j.gene.2011.02.001.

6. Electron transfer flavoprotein-ubiquinone oxidoreductase, EC 1.5.5.1
   FADH2, reduced + Ubiquinone-9 -> FAD, oxidized + Ubiquinol-9  (mitochondrion)
   Genes: 308893 and 308056 and 302848
   KEGG R04433
   Note: Based on homology. 308056 and 302848 are the EFT alpha and beta subunits respectively. 308893 is the ETF-ubiquinone oxidoreductase.

7. Inorganic triphosphatase, EC 3.6.1.1
   H2O + Triphosphate -> H+ + Phosphate + Diphosphate  (cytoplasm)
   Genes: 309799
   KEGG R00004

8. Alternative oxidase, mitochondria, EC 1.10.3.11
   Oxygen + 2 Ubiquinol-9 -> 2 H2O + 2 Ubiquinone-9  (mitochondrion)
   Genes: 304129
   KEGG R09504
   Note: Mitochondrial alternate oxidase as characteized in doi:10.1038/nature14599. Gene model from PT3 combines this gene with MPDC mevalonate diphosphate decarboxylate, most likely incorrectly. Pt2 id was 1075_bd or 176_bd (less complete).

9. Superoxide formation
   2 Oxygen + Ubiquinol-9 -> Ubiquinone-9 + 2 Superoxide  (mitochondrion)
   Note: Superoxide formation from electron leak during oxidative phosphorylation.

10. Superoxide dismutase, EC 1.15.1.1
   2 Superoxide -> Oxygen + Hydrogen peroxide  (mitochondrion)
   Genes: 306882
   KEGG R00275
   Note: Based on homology. Removes superoxide formation from electron leak during oxidative phosphorylation.

11. Cytochrome c peroxidase, mitochondrial, EC 1.11.1.5
   2 H+ + Hydrogen peroxide + 2 Ferrocytochrome c -> 2 H2O + 2 Ferricytochrome c  (mitochondrion)
   Genes: (302104) or (306173)
   KEGG R00017
   Note: Proteins have ER retention signal. Low confidence in grRule.

12. Ubiquinol-cytochrome c oxidoreductase Complex III, EC 1.10.2.2
   2 Ferricytochrome c [mitochondrion] + Ubiquinol-9 [mitochondrion] -> 2 H+ [cytoplasm] + 2 Ferrocytochrome c [mitochondrion] + Ubiquinone-9 [mitochondrion]
   Genes: (301852 and 308095 and 500221 and 306416 and 310398) or (301852 and 308095 and 500221 and 306416 and 305786)
   KEGG R02161
   Note: Based on homology. Protein targeting is unclear based on pipeline. 500221 is encoded on the mitochondrial genome as characterized in doi:10.1016/j.gene.2011.02.001.

13. Cytochrome c oxidase Complex IV, EC 1.9.3.1
   8 H+ [mitochondrion] + Oxygen [mitochondrion] + 4 Ferrocytochrome c [mitochondrion] -> 4 H+ [cytoplasm] + 2 H2O [mitochondrion] + 4 Ferricytochrome c [mitochondrion]
   Genes: (500178 and 500176 and 309740 and 310398) or (500178 and 500176 and 309740 and 305786)
   KEGG R00081
   Note: Based on homology. Protein targeting is unclear based on pipeline. 500178 and 500176 are encoded on the mitochondrial genome as characterized in doi:10.1016/j.gene.2011.02.001. Assembly proteins are not included in the GPR.